Thiamine metabolism in Neisseria weaveri
Subsystem of KBase model GCF_900086555.1, a genome-scale metabolic model of Neisseria weaveri. It holds 6 reactions and 5 genes.
The model file names no subsystems; reactions are grouped by the subsystem or pathway that their identifiers have in BiGG, VMH, KEGG or MetaCyc, so a group may be only a fragment of its pathway.

1. ATP:4-amino-5-hydroxymethyl-2-methylpyrimidine 5-phosphotransferase (rxn02484_c0), EC 2.7.1.49
   ATP + Toxopyrimidine <-> ADP + H+ + 4-Amino-5-phosphomethyl-2-methylpyrimidine  (cytosol)
   Genes: A8Q77_RS02080

2. ATP:4-amino-2-methyl-5-phosphomethylpyrimidine phosphotransferase (rxn03108_c0), EC 2.7.4.7
   ATP + H+ + 4-Amino-5-phosphomethyl-2-methylpyrimidine <-> ADP + 4-Amino-2-methyl-5-diphosphomethylpyrimidine  (cytosol)
   Genes: A8Q77_RS02080

3. 2-methyl-4-amino-5-hydroxymethylpyrimidine-diphosphate:4-methyl-5-(2-phosphoethyl)-thiazole 2-methyl-4-aminopyridine-5-methenyltransferase (rxn02305_c0), EC 2.5.1.3
   4-Methyl-5--2-phosphoethyl-thiazole + 4-Amino-2-methyl-5-diphosphomethylpyrimidine <-> PPi + Thiamine phosphate  (cytosol)
   Genes: A8Q77_RS10210

4. ATP:thiamin-phosphate phosphotransferase (rxn00438_c0), EC 2.7.4.16
   ATP + H+ + Thiamine phosphate <-> ADP + TPP  (cytosol)
   Genes: A8Q77_RS00610

5. glycine oxidase (rxn07295_c0), EC 1.4.3.19
   Glycine -> 3 H+ + Iminoglycine  (cytosol)
   Genes: A8Q77_RS08145

6. 1-Deoxy-D-xylulose-5-phosphate pyruvate-lyase (carboxylating) (rxn03909_c0), EC 2.2.1.7
   Pyruvate + H+ + Glyceraldehyde3-phosphate -> CO2 + 1-deoxy-D-xylulose5-phosphate  (cytosol)
   Genes: A8Q77_RS07805